2,5-dichlorotoluene degradation in an organism or community that the file does not name
Subsystem of ecoli_k12-draft (kshitijtandon/fisabio-gapseq-workshop), a genome-scale metabolic model of an organism or community that the file does not name. It holds 4 reactions and 1 gene.

reaction | equation | compartment | EC | gene rule | PMID
rxn04647_c0: cis-1,2-dihydrobenzene-1,2-diol:NAD+ oxidoreductase | NAD + 3,4,6-Trichloro-cis-1,2-dihydroxycyclohexa-3,5-diene => H+ + NADH + 3,4,6-Trichlorocatechol | cytosol | 1.3.1.19 | NP_417036.1 | -
rxn04672_c0: cis-1,2-dihydrobenzene-1,2-diol:NAD+ oxidoreductase | NAD + 3-Chloro-cis-1,2-dihydroxycyclohexa-3,5-diene <=> H+ + NADH + 3-Chlorocatechol | cytosol | 1.3.1.19 | NP_417036.1 | -
rxn25894_c0: RXN-9854 | NAD + (1R,2S)-3,5-dichlorocyclohexa-3,5-diene-1,2-diol => H+ + NADH + 3,5-Dichlorocatechol | cytosol | 1.3.1.119 | NP_417036.1 | -
rxn25907_c0: RXN-9879 | NAD + (1R,2S)-3,4-dichlorocyclohexa-3,5-diene-1,2-diol => H+ + NADH + 3,4-dichlorocatechol | cytosol | 1.3.1.119 | NP_417036.1 | -